Ubiquinone and other terpenoid-quinone biosynthesis in Cutibacterium namnetense
Subsystem of 1574624.5 (emmamglass/ProbioticsAndWomensHealth), a genome-scale metabolic model of Cutibacterium namnetense. It holds 18 reactions and 15 genes.
The model file names no subsystems; reactions are grouped by the subsystem or pathway that their identifiers have in BiGG, VMH, KEGG or MetaCyc, so a group may be only a fragment of its pathway.
The model names genes by KEGG entries, such as pac:PPA1153. These are probably homologs, not this organism's own genes.

1. Tyrosine Transaminase (rxn37937_c), EC 2.6.1.1, 2.6.1.5, 2.6.1.57
   L-Tyrosine + 2-Oxoglutarate <-> p-hydroxyphenylpyruvate + L-Glutamate  (cytosol)
   Genes: pac:PPA1153 or pav:TIA2EST22_00160

2. R05614 (rxn32357_c), EC 2.1.1.64
   2-Octaprenyl-3-methyl-5-hydroxy-6-methoxy-1,4-benzoquinone + S-Adenosyl-L-methionine <-> Ubiquinone-8 + S-Adenosyl-homocysteine + 3 H+  (cytosol)
   Genes: shl:Shal_2291

3. S-Adenosyl-L-Methionine:3-(All-Trans-Octaprenyl)Benzene-1,2-Diol 2-O-Methyltransferase (rxn03395_c), EC 2.1.1.222
   2-Octaprenyl-6-hydroxyphenol + S-Adenosyl-L-methionine <-> 2-Octaprenyl-6-methoxyphenol + S-Adenosyl-homocysteine + H+  (cytosol)
   Genes: shl:Shal_2291

4. S-Adenosyl-L-Methionine:3-Polyprenylcatechol 1-O-Methyltransferase; (rxn33220_c), EC 2.1.1.-, 2.1.1.222
   3-Polyprenylcatechol + S-Adenosyl-L-methionine <-> 2-Polyprenyl-6-methoxyphenol + S-Adenosyl-homocysteine + H+  (cytosol)
   Genes: shl:Shal_2291

5. R08781 (rxn15785_c), EC 2.1.1.114, 2.1.1.64
   2-Polyprenyl-3-methyl-5-hydroxy-6-methoxy-1,4-benzoquinone + S-Adenosyl-L-methionine <-> S-Adenosyl-homocysteine + Q  (cytosol)
   Genes: shl:Shal_2291

6. R08774 (rxn15783_c), EC 2.1.1.201
   2-Polyprenyl-6-methoxy-1,4-benzoquinone + S-Adenosyl-L-methionine <-> 2-Polyprenyl-3-methyl-6-methoxy-1,4-benzoquinone + S-Adenosyl-homocysteine + H+  (cytosol)
   Genes: shy:SHJG_8678 or pak:HMPREF0675_4999

7. S-Adenosyl-L-Methione:Demethylmenaquinone Methyltransferase (rxn06831_c), EC 2.1.1.163
   2dmmq7 + S-Adenosyl-L-methionine <-> S-Adenosyl-homocysteine + H+ + mql7  (cytosol)
   Genes: shy:SHJG_8678 or pak:HMPREF0675_4999

8. S-adenosyl-L-methione:demethylmenaquinol methyltransferase (rxn16584_c), EC 2.1.1.163
   Demethylmenaquinol + S-Adenosyl-L-methionine <-> S-Adenosyl-homocysteine + H+ + Menaquinol  (cytosol)
   Genes: shy:SHJG_8678 or pak:HMPREF0675_4999

9. Nadh:Menaquinone Oxidoreductase (rxn11156_c), EC 1.6.5.2
   mql7 + NADH + H+ <-> Menaquinol + NAD  (cytosol)
   Genes: dat:HRM2_16600 or fki:FK004_05220

10. Menf (rxn19940_c), EC 5.4.4.2, 5.4.99.6
   Chorismate <-> Isochorismate  (cytosol)
   Genes: pak:HMPREF0675_4996 or prl:BCB70_01015

11. Sephchc Synthase (rxn17648_c), EC 2.2.1.9
   2-Oxoglutarate + H+ + Isochorismate -> 2-Succinyl-5-enolpyruvyl-6-hydroxy-3-cyclohexene-1-carboxylate + CO2  (cytosol)
   Genes: pach:PAGK_1248

12. (1R,6R)-6-hydroxy-2-succinylcyclohexa-2,4-diene-1-carboxylate hydrolyase (2-succinylbenzoate-forming) (rxn20471_c), EC 4.2.1.113
   SHCHC -> Succinylbenzoate + H2O  (cytosol)
   Genes: pad:TIIST44_10140

13. O-Succinylbenzoate:CoA ligase (AMP-forming) (rxn02831_c), EC 6.2.1.26
   Succinylbenzoate + ATP + CoA -> Succinylbenzoyl-CoA + PPi + AMP + H+  (cytosol)
   Genes: prl:BCB70_01020

14. Naphthoate Synthase (rxn32673_c), EC 4.1.3.36
   Succinylbenzoyl-CoA + H+ <-> H2O + 1,4-Dihydroxy-2-naphthoyl-CoA  (cytosol)
   Genes: pav:TIA2EST22_04510

15. 1,4-dihydroxy-2-naphthoyl-CoA hydrolase (rxn25494_c), EC 3.1.2.28
   1,4-Dihydroxy-2-naphthoyl-CoA + H2O -> 1-4-Dihydroxy-2-naphthoate + CoA + H+  (cytosol)
   Genes: prl:BCB70_00470

16. rxn04673 (rxn04673_c), EC 2.5.1.-
   Phytyl diphosphate + 1-4-Dihydroxy-2-naphthoate -> Demethylphylloquinone + CO2 + PPi + 2 H+  (cytosol)
   Genes: pak:HMPREF0675_5005

17. rxn04674 (rxn04674_c), EC 2.1.1.163
   Demethylphylloquinone + S-Adenosyl-L-methionine -> Vitamin K1 + S-Adenosyl-homocysteine + H+  (cytosol)
   Genes: shy:SHJG_8678 or pak:HMPREF0675_4999

18. rxn03397_c, EC 2.1.1.201
   2-Octaprenyl-6-methoxy-1,4-benzoquinone + S-Adenosyl-L-methionine -> 2-Octaprenyl-3-methyl-6-methoxy-1,4-benzoquinone + S-Adenosyl-homocysteine + H+  (cytosol)
   Genes: shy:SHJG_8678 or pak:HMPREF0675_4999